One subsystem of AGORA2 Staphylococcus aureus M0528, a genome-scale metabolic model of Staphylococcus aureus M0528, version 2.01: 3 reactions and 1 gene.

reaction | equation | compartment | EC | gene rule | PMID
salicylate,NADH:oxygen oxidoreductase | 4-Hydroxymethylsalicylate + 2 H+ + NADH + O2 => 4-Hydroxymethylcatechol + CO2 + H2O + NAD+ | cytosol | 1.14.13.1 | U1M_RS08850 | -
salicylate,NADH:oxygen oxidoreductase | 2 H+ + m-Cresotic acid + NADH + O2 => 4-Methylcatechol + CO2 + H2O + NAD+ | cytosol | 1.14.13.1 | U1M_RS08850 | -
salicylate,NADH:oxygen oxidoreductase | 3-Methylsalicylate + 2 H+ + NADH + O2 => 3-Methylcatechol + CO2 + H2O + NAD+ | cytosol | 1.14.13.1 | U1M_RS08850 | -

Subsystem: Naphthalene degradation